NAD metabolism in Enterococcus faecalis 2630V05
Subsystem of AGORA2 Enterococcus faecalis 2630V05, a genome-scale metabolic model of Enterococcus faecalis 2630V05, version 2.01. It holds 11 reactions and 9 genes.

reaction | equation | compartment | EC | gene rule | PMID
NADK: NAD Kinase | ATP + NAD+ → ADP + H+ + NADP+ | cytosol | 2.7.1.23 | Q9M_RS10400 | -
NADK2: NAD kinase (dTTP) | dTTP + NAD+ → dTDP + H+ + NADP+ | cytosol | 2.7.1.23 | Q9M_RS10400 | -
NPR: NADH peroxidase | Hydrogen peroxide + H+ + NADH → 2 H2O + NAD+ | cytosol | - | Q9M_RS08130 | -
PNP: Purine-Nucleoside Phosphorylase | phosphate + N-Ribosylnicotinamide ⇌ H+ + Nicotinamide + alpha-D-Ribose 1-phosphate | cytosol | 2.4.2.-, 2.4.2.1 | (Q9M_RS15380 or Q9M_RS15375) or Q9M_RS15375 | -
NNAM: nicotinamidase | H2O + Nicotinamide → Nicotinate + Ammonium | cytosol | 3.5.1.19 | Q9M_RS16185 | -
NAPRT: NAPRTase | H+ + Nicotinate + 5-Phospho-alpha-D-ribose 1-diphosphate → Nicotinate D-ribonucleotide + Diphosphate | cytosol | 2.4.2.11 | Q9M_RS10205 | -
NNATr: Nicotinate-Nucleotide Adenylyltransferase | ATP + H+ + Nicotinate D-ribonucleotide → Deamino-NAD+ + Diphosphate | cytosol | 2.7.7.1, 2.7.7.18 | 1151196.3.1505_4.peg | -
NADS1: NAD synthase (nh3) | ATP + Deamino-NAD+ + Ammonium → AMP + H+ + NAD+ + Diphosphate | cytosol | 6.3.1.5, 6.3.5.1 | 1151196.3.1325.peg | -
NNDMBRT: Nicotinate-nucleotide dimethylbenzimidazole phosphoribosyltransferase | 5,6-Dimethylbenzimidazole + Nicotinate D-ribonucleotide → N1-(5-Phospho-alpha-D-ribosyl)-5,6-dimethylbenzimidazole + H+ + Nicotinate | cytosol | 2.4.2.21 | - | -
NP1_r: nucleotide phosphatase | H+ + Nicotinate + alpha-D-Ribose 1-phosphate ⇌ Nicotinate D-ribonucleoside + phosphate | cytosol | 2.4.2.1 | Q9M_RS15375 or Q9M_RS15380 | -
NT5C: Nicotinate D-Ribonucleotide Phosphohydrolase | H2O + Nicotinate D-ribonucleotide → Nicotinate D-ribonucleoside + phosphate | cytosol | 3.1.3.-, 3.1.3.5 | Q9M_RS15010 | -

Genes: Q9M_RS10400, 1151196.3.1325.peg, Q9M_RS10205, Q9M_RS16185, 1151196.3.1505_4.peg, Q9M_RS15375, Q9M_RS15380, Q9M_RS08130, Q9M_RS15010